HOT1A3_Union_nogap_model_SEED_model (wosnat/HOT1A3-model): D-Arginine and D-ornithine metabolism
Organism: an organism or community that the file does not name
4 reactions and 4 genes.
The model file names no subsystems; reactions are grouped by the subsystem or pathway that their identifiers have in BiGG, VMH, KEGG or MetaCyc, so a group may be only a fragment of its pathway.

reaction | equation | compartment | EC | gene rule | PMID
rxn00472_c0: ornithine racemase | Ornithine <=> D-Ornithine | cytosol_0 | 5.1.1.10, 5.1.1.12, 5.1.1.9 | ACZ81_RS08650 or ACZ81_RS02650 or ACZ81_RS06160 | -
rxn06168_c0: D-Ornithine:2-oxoglutarate aminotransferase | D-Ornithine + 2-Oxo acid <=> H+ + 2-Oxo-5-aminovalerate + D-Amino acid | cytosol_0 | 2.6.1.21 | ACZ81_RS11185 | -
rxn06281_c0: D-Arginine:2-oxoglutarate aminotransferase | D-Arginine + 2-Oxo acid <=> H+ + 2-Oxo-5-guanidinopentanoate + D-Amino acid | cytosol_0 | 2.6.1.21 | ACZ81_RS11185 | -
rxn00406_c0: arginine racemase | L-Arginine <=> D-Arginine | cytosol_0 | 5.1.1.9 | ACZ81_RS08650 or ACZ81_RS06160 or ACZ81_RS02650 | -

Genes: ACZ81_RS11185, ACZ81_RS08650, ACZ81_RS02650, ACZ81_RS06160